# Cardiolipin Biosynthesis CL(i-12:0/a-21:0/i-17:0/i-20:0) (SMP0050625, PW051533)

Organism: Homo sapiens
Category: Disease

## Description
Cardiolipin (CL) is an important component of the inner mitochondrial membrane where it constitutes about 20% of the total lipid composition. It is essential for the optimal function of numerous enzymes that are involved in mitochondrial energy metabolism. (Wikipedia) Cardiolipin biosynthesis occurs mainly in the mitochondria, but there also exists an alternative synthesis route for CDP-diacylglycerol that takes place in the endoplasmic reticulum. This second route may supplement this pathway. All membrane-localized enzymes are coloured dark green in the image. First, dihydroxyacetone phosphate (or glycerone phosphate) from glycolysis is used by the cytosolic enzyme glycerol-3-phosphate dehydrogenase [NAD(+)] to synthesize sn-glycerol 3-phosphate. Second, the mitochondrial outer membrane enzyme glycerol-3-phosphate acyltransferase esterifies an acyl-group to the sn-1 position of sn-glycerol 3-phosphate to form 1-acyl-sn-glycerol 3-phosphate (lysophosphatidic acid or LPA). Third, the enzyme 1-acyl-sn-glycerol-3-phosphate acyltransferase converts LPA into phosphatidic acid (PA or 1,2-diacyl-sn-glycerol 3-phosphate) by esterifying an acyl-group to the sn-2 position of the glycerol backbone. PA is then transferred to the inner mitochondrial membrane to continue cardiolipin synthesis. Fourth, magnesium-dependent phosphatidate cytidylyltransferase catalyzes the conversion of PA into CDP-diacylglycerol. Fifth, CDP-diacylglycerol--glycerol-3-phosphate 3-phosphatidyltransferase synthesizes phosphatidylglycerophosphate (PGP). Sixth, phosphatidylglycerophosphatase and protein-tyrosine phosphatase dephosphorylates PGP to form phosphatidylglycerol (PG). Last, cardiolipin synthase catalyzes the synthesis of cardiolipin by transferring a phosphatidyl group from a second CDP-diacylglycerol to PG. It requires a divalent metal cation cofactor. Newly synthesized cardiolipins undergo remodeling, a process carried out by the enzyme tafazzin. A mutated tafazzin gene disrupts this post-synthetic remodeling and causes Barth syndrome (BTHS), an X-linked human disease (PMID: 16973164). BTHS patients seem to lack acyl specificity and consequently, many potential cardiolipin species can exist (PMID: 16226238).

## Steps
1. NADH + Dihydroxyacetone phosphate + Hydrogen Ion => NAD + Glycerol 3-phosphate; catalyst: Glycerol-3-phosphate dehydrogenase [NAD(+)], cytoplasmic (GPD1)
2. Isododecanoyl-CoA + Glycerol 3-phosphate => Coenzyme A + LPA(i-12:0/0:0); catalyst: Glycerol-3-phosphate acyltransferase 1, mitochondrial (GPAM)
3. LPA(i-12:0/0:0) + Anteisoheneicosanoyl-CoA => Coenzyme A + PA(i-12:0/a-21:0); catalyst: 1-acyl-sn-glycerol-3-phosphate acyltransferase epsilon (AGPAT5)
4. Cytidine triphosphate + PA(i-12:0/a-21:0) => CDP-DG(i-12:0/a-21:0) + Pyrophosphate; catalyst: Phosphatidate cytidylyltransferase 2 (CDS2); EC 2.7.7.41
5. CDP-DG(i-12:0/a-21:0) + Glycerol 3-phosphate => Cytidine monophosphate + PGP(i-12:0/a-21:0); catalyst: CDP-diacylglycerol--glycerol-3-phosphate 3-phosphatidyltransferase, mitochondrial (PGS1); EC 2.7.8.5
6. Water + PGP(i-12:0/a-21:0) => Phosphate + PG(i-12:0/a-21:0); catalyst: Phosphatidylglycerophosphatase and protein-tyrosine phosphatase 1 (PTPMT1)
7. CDP-DG(i-17:0/i-20:0) + PG(i-12:0/a-21:0) => Cytidine monophosphate + CL(i-12:0/a-21:0/i-17:0/i-20:0); catalyst: Cardiolipin synthase (CRLS1)

## Linked pathways
Glycolysis via Dihydroxyacetone phosphate

## Proteins
Phosphatidate cytidylyltransferase 2 (CDS2, O95674); Cardiolipin synthase (CRLS1, Q9UJA2); CDP-diacylglycerol--glycerol-3-phosphate 3-phosphatidyltransferase, mitochondrial (PGS1, Q32NB8); Glycerol-3-phosphate acyltransferase 1, mitochondrial (GPAM, Q9HCL2); Glycerol-3-phosphate dehydrogenase [NAD(+)], cytoplasmic (GPD1, P21695); Phosphatidylglycerophosphatase and protein-tyrosine phosphatase 1 (PTPMT1, Q8WUK0); 1-acyl-sn-glycerol-3-phosphate acyltransferase epsilon (AGPAT5, Q9NUQ2)

## Metabolites
Anteisoheneicosanoyl-CoA; CDP-DG(i-12:0/a-21:0); CDP-DG(i-17:0/i-20:0); CL(i-12:0/a-21:0/i-17:0/i-20:0); Coenzyme A; Cytidine monophosphate; Cytidine triphosphate; Dihydroxyacetone phosphate; Glycerol 3-phosphate; Hydrogen Ion; Isododecanoyl-CoA; LPA(i-12:0/0:0); NAD; NADH; PA(i-12:0/a-21:0); PG(i-12:0/a-21:0); PGP(i-12:0/a-21:0); Phosphate; Pyrophosphate; Water

## References
PMID 16678169, PMID 21173190, PMID 22409430, PMID 18238778, PMID 16460752, PMID 24549054, PMID 7772607, PMID 14702039, PMID 17974005